Cardiolipin Biosynthesis CL(16:0/22:5(7Z,10Z,13Z,16Z,19Z)/18:4(6Z,9Z,12Z,15Z)/22:5(4Z,7Z,10Z,13Z,16Z)) (SMP0208051)

Organism: Homo sapiens
Category: Metabolic

Description
Cardiolipin (CL) is an important component of the inner mitochondrial membrane where it constitutes about 20% of the total lipid composition. It is essential for the optimal function of numerous enzymes that are involved in mitochondrial energy metabolism (Wikipedia). Cardiolipin biosynthesis occurs mainly in the mitochondria, but there also exists an alternative synthesis route for CDP-diacylglycerol that takes place in the endoplasmic reticulum. This second route may supplement this pathway. All membrane-localized enzymes are coloured dark green in the image. First, dihydroxyacetone phosphate (or glycerone phosphate) from glycolysis is used by the cytosolic enzyme glycerol-3-phosphate dehydrogenase [NAD(+)] to synthesize sn-glycerol 3-phosphate. Second, the mitochondrial outer membrane enzyme glycerol-3-phosphate acyltransferase esterifies an acyl-group to the sn-1 position of sn-glycerol 3-phosphate to form 1-acyl-sn-glycerol 3-phosphate (lysophosphatidic acid or LPA). Third, the enzyme 1-acyl-sn-glycerol-3-phosphate acyltransferase converts LPA into phosphatidic acid (PA or 1,2-diacyl-sn-glycerol 3-phosphate) by esterifying an acyl-group to the sn-2 position of the glycerol backbone. PA is then transferred to the inner mitochondrial membrane to continue cardiolipin synthesis. Fourth, magnesium-dependent phosphatidate cytidylyltransferase catalyzes the conversion of PA into CDP-diacylglycerol. Fifth, CDP-diacylglycerol--glycerol-3-phosphate 3-phosphatidyltransferase synthesizes phosphatidylglycerophosphate (PGP). Sixth, phosphatidylglycerophosphatase and protein-tyrosine phosphatase dephosphorylates PGP to form phosphatidylglycerol (PG). Last, cardiolipin synthase catalyzes the synthesis of cardiolipin by transferring a phosphatidyl group from a second CDP-diacylglycerol to PG. It requires a divalent metal cation cofactor.

Proteins
Glycerol-3-phosphate dehydrogenase [NAD(+)], cytoplasmic (GPD1, P21695); 1-Acyl-sn-glycerol-3-phosphate acyltransferase epsilon (AGPAT5, Q9NUQ2); Phosphatidate cytidylyltransferase 2 (CDS2, O95674); CDP-diacylglycerol--glycerol-3-phosphate 3-phosphatidyltransferase, mitochondrial (PGS1, Q32NB8); Phosphatidylglycerophosphatase and protein-tyrosine phosphatase 1 (PTPMT1, Q8WUK0); Cardiolipin synthase (CRLS1, Q9UJA2); Glycerol-3-phosphate acyltransferase

Genes in the diagram
GPAM

Metabolites
CDP-DG(16:0/22:5(7Z,10Z,13Z,16Z,19Z)); Clupanodonoyl-CoA; Coenzyme A; Cytidine monophosphate; Cytidine triphosphate; Dihydroxyacetone phosphate; Glycerol 3-phosphate; Hydrogen Ion; LysoPA(16:0/0:0); NAD; NADH; PA(16:0/22:5(7Z,10Z,13Z,16Z,19Z)); PG(16:0/16:0); PGP(16:0/22:5(7Z,10Z,13Z,16Z,19Z)); Phosphate; Pyrophosphate; Water

Reactions among these elements
1. Dihydroxyacetone phosphate + NADH => Glycerol 3-phosphate + NAD; catalyst: Glycerol-3-phosphate dehydrogenase [NAD(+)], cytoplasmic (GPD1)
2. LysoPA(16:0/0:0) + Clupanodonoyl-CoA => PA(16:0/22:5(7Z,10Z,13Z,16Z,19Z)) + Coenzyme A; catalyst: 1-Acyl-sn-glycerol-3-phosphate acyltransferase epsilon (AGPAT5)
3. Cytidine triphosphate + PA(16:0/22:5(7Z,10Z,13Z,16Z,19Z)) => Pyrophosphate + CDP-DG(16:0/22:5(7Z,10Z,13Z,16Z,19Z)); catalyst: Phosphatidate cytidylyltransferase 2 (CDS2)
4. CDP-DG(16:0/22:5(7Z,10Z,13Z,16Z,19Z)) + Glycerol 3-phosphate => PGP(16:0/22:5(7Z,10Z,13Z,16Z,19Z)) + Cytidine monophosphate; catalyst: CDP-diacylglycerol--glycerol-3-phosphate 3-phosphatidyltransferase, mitochondrial (PGS1)

References
PMID 16678169, PMID 21173190, PMID 22409430, PMID 16460752, PMID 24549054, PMID 7772607, PMID 14702039, PMID 17974005